One subsystem of blankName (saracardoso/Metabolic_Models), a genome-scale metabolic model of Homo sapiens: 30 reactions and 32 genes.

- arachidonate + O2 -> 12(R)-HPETE in the cytosol. MAR08545 (EC 1.13.11.-), encoded by ALOX12B.
- (13E)-11alpha-hydroxy-9,15-dioxoprost-13-enoate + H+ + NADPH <-> NADP+ + prostaglandin E1 in the cytosol. MAR08546, encoded by DHRS4 or CBR1 or CBR3.
- H2O + leukotriene C4 -> glycine + leukotriene F4 in the cytosol. MAR08547, no gene assigned. Closed in the default model.
- H2O + LTD4 <-> glycine + leukotriene E4 in the cytosol. MAR08552, no gene assigned.
- H2O + leukotriene F4 <-> glutamate + leukotriene E4 in the cytosol. MAR08549, no gene assigned.
- GSH + leukotriene A4 -> leukotriene C4 in the endoplasmic reticulum. MAR08550 (EC 4.4.1.20), encoded by LTC4S. Closed in the default model.
- H2O + leukotriene C4 -> glutamate + LTD4 in the endoplasmic reticulum. MAR08548 (EC 2.3.2.2), encoded by GGT5 or GGT1 or GGTLC2 or GGT7 or GGT2P or GGTLC1 or GGT6. Closed in the default model.
- arachidonate + H+ + NADPH + O2 -> 12-hydroxy-arachidonate + H2O + NADP+ in the endoplasmic reticulum. MAR08554 (EC 1.14.14.1), encoded by CYP2F1.
- arachidonate + H+ + NADPH + O2 -> 18-hydroxy-arachidonate + H2O + NADP+ in the endoplasmic reticulum. MAR08555 (EC 1.14.14.1), encoded by CYP4F8.
- arachidonate + H+ + NADPH + O2 -> 10-HETE + H2O + NADP+ in the endoplasmic reticulum. MAR08556 (EC 1.14.14.1), encoded by CYP4F12.
- arachidonate + H+ + NADPH + 2 O2 -> H2O + NADP+ + prostaglandin H2 in the cytosol. MAR08557 (EC 1.14.99.1), encoded by PTGS2 or PTGS1. Closed in the default model.
- arachidonate + H+ + NADPH + 2 O2 -> H2O + NADP+ + prostaglandin H2 in the endoplasmic reticulum. MAR08558 (EC 1.14.99.1), encoded by PTGS2 or PTGS1. Closed in the default model.
- prostaglandin D2 -> prostaglandin H2 in the endoplasmic reticulum. MAR08559 (EC 5.3.99.2), encoded by PTGDS or HPGDS. Closed in the default model.
- prostaglandin E2 -> prostaglandin H2 in the endoplasmic reticulum. MAR08560 (EC 5.3.99.3), encoded by PTGES3 or PTGES2 or PTGES. Closed in the default model.
- 20-OH-LTB4 + O2 -> 20-COOH-LTB4 + H+ + H2O in the endoplasmic reticulum. MAR08561, no gene assigned. Closed in the default model.
- 20-OH-LTB4 + NADPH + 1.5 O2 -> 20-COOH-LTB4 + 2 H2O + NADP+ in the endoplasmic reticulum. Cytochrome P450 Leukotriene B4, no gene assigned. PMID 11160764, 2172735, 3001504. Closed in the default model.
- prostaglandin E2 -> H2O + prostaglandin A2 in the mitochondria. RE2078M, no gene assigned. PMID 10200320, 234423. Closed in the default model.
- 6,7-dihydro-5-oxo-12-epi-LTB4 + ATP + CoA -> 5-oxo-12(R)-hydroxy-eicosa-(8E,10E,14Z)-trienoyl-CoA + AMP + PPi in the mitochondria. Long-Chain-Fatty-Acid- Coenzyme A Ligase (EC 6.2.1.3), encoded by ACSL4 or ACSL3 or ACSL1 or ACSL6 or ACSL5. PMID 9784915. Closed in the default model.
- 6,7-dihydro-5-oxo-12-epi-LTB4 + ATP + CoA <-> 5-oxo-12(R)-hydroxy-eicosa-(8E,10E,14Z)-trienoyl-CoA + AMP + PPi in the endoplasmic reticulum. Long-Chain-Fatty-Acid- Coenzyme A Ligase (EC 6.2.1.3), encoded by ACSL4 or ACSL3 or SLC27A2 or ACSL1 or ACSL6 or ACSL5. PMID 9784915.
- 6,7-dihydro-5-oxo-12-epi-LTB4 + ATP + CoA <-> 5-oxo-12(R)-hydroxy-eicosa-(8E,10E,14Z)-trienoyl-CoA + AMP + PPi in the peroxisome. Long-Chain-Fatty-Acid- Coenzyme A Ligase (EC 6.2.1.3), encoded by ACSL4 or ACSL3 or SLC27A2 or ACSL1 or ACSL6 or ACSL5. PMID 9784915.
- prostaglandin J2 -> delta-12-prostaglandin J2 in the endoplasmic reticulum. RE3421R, no gene assigned. PMID 11786541, 8521498. Closed in the default model.
- 10,11-dihydro-12-epi-LTB4 + H+ + NADPH + O2 -> 20-OH-10,11-dihydro-LTB4 + H2O + NADP+ in the cytosol. Leukotriene-B4 20-Monooxygenase (EC 1.14.13.30), no gene assigned. PMID 8244977, 9862787.
- H+ + NADPH + O2 + 10,11-dihydro-12-epi-LTB4 -> 20-OH-10,11-dihydro-LTB4 + H2O + NADP+ in the endoplasmic reticulum. Leukotriene-B4 20-Monooxygenase (EC 1.14.13.30), encoded by CYP4F22 or CYP4F2 or CYP4F3. PMID 8244977, 9862787. Closed in the default model.
- 10,11-dihydro-12-epi-LTB4 + ATP + CoA -> 10,11-dihydro-LTB4-CoA + AMP + PPi in the mitochondria. Long-Chain-Fatty-Acid- Coenzyme A Ligase (EC 6.2.1.3), encoded by ACSL4 or ACSL3 or ACSL1 or ACSL6 or ACSL5. PMID 9784915. Closed in the default model.
- ATP + CoA + 10,11-dihydro-12-epi-LTB4 -> 10,11-dihydro-LTB4-CoA + AMP + PPi in the endoplasmic reticulum. Long-Chain-Fatty-Acid- Coenzyme A Ligase (EC 6.2.1.3), encoded by ACSL4 or ACSL3 or SLC27A2 or ACSL1 or ACSL6 or ACSL5. PMID 9784915. Closed in the default model.
- 10,11-dihydro-12-epi-LTB4 + ATP + CoA <-> 10,11-dihydro-LTB4-CoA + AMP + PPi in the peroxisome. Long-Chain-Fatty-Acid- Coenzyme A Ligase (EC 6.2.1.3), encoded by ACSL4 or ACSL3 or SLC27A2 or ACSL1 or ACSL6 or ACSL5. PMID 9784915.
- 3 arachidonate + 5 H+ + 5 O2- -> 3 12-peroxy-(5Z,8Z,10E,14Z)-eicosatetraenoate + 4 H2O in the cytosol. RE3452C, no gene assigned. PMID 2123555.
- 15(S)-HPETE -> 15(S)-HEPE + H2O in the cytosol. RE3490C (EC 3.1.2.2), no gene assigned. PMID 11034610. Closed in the default model.
- NAD+ + prostaglandin F2alpha <-> H+ + NADH + 15-Keto-Prostaglandin F2A in the cytosol. Formation of 15-Keto-Prostaglandin F2A (EC 1.1.1.141, 1.1.1.196), encoded by HPGD. PMID 21962087.
- H2O + thromboxane A2 -> thromboxane B2 in the cytosol. Formation of Thromboxane B2, no gene assigned. PMID 21962087. Closed in the default model.

Genes: ALOX12B, DHRS4, CBR1, CBR3, GGT5, GGT1, GGTLC2, GGT7, GGT2P, GGTLC1, GGT6, LTC4S, CYP2F1, CYP4F8, CYP4F12, PTGS2, PTGS1, PTGDS, HPGDS, PTGES3, PTGES2, PTGES, ACSL4, ACSL3, ACSL1, ACSL6, ACSL5, SLC27A2, CYP4F22, CYP4F2, CYP4F3, HPGD

Subsystem: Eicosanoid metabolism